ATLASmodel_new (apachecolab/GEM-Generation-Pipeline): Reactions with no subsystem (part 431 of 453)
Organism: an organism or community that the file does not name
133845 reactions.

126373. R125790
   (5Z,8Z,11Z,14Z,17Z)-Icosapentaenoic acid + (3R)-3-Isopropenyl-6-oxoheptanoyl-CoA <=> (3R)-3-Isopropenyl-6-oxoheptanoate + (5Z,8Z,11Z,14Z,17Z)-Icosapentaenoyl-CoA

126374. R125791
   (5Z,8Z,11Z,14Z,17Z)-Icosapentaenoic acid + trans-2-Methyl-5-isopropylhexa-2,5-dienoyl-CoA <=> trans-2-Methyl-5-isopropylhexa-2,5-dienoic acid + (5Z,8Z,11Z,14Z,17Z)-Icosapentaenoyl-CoA

126375. R125792
   (5Z,8Z,11Z,14Z,17Z)-Icosapentaenoic acid + 3-Isopropylbut-3-enoyl-CoA <=> 3-Isopropyl-3-butenoic acid + (5Z,8Z,11Z,14Z,17Z)-Icosapentaenoyl-CoA

126376. R125793
   (5Z,8Z,11Z,14Z,17Z)-Icosapentaenoic acid + 5-Hydroxyferuloyl-CoA <=> 5-Hydroxyferulic acid methyl ester + (5Z,8Z,11Z,14Z,17Z)-Icosapentaenoyl-CoA

126377. R125794
   (5Z,8Z,11Z,14Z,17Z)-Icosapentaenoic acid + Pseudoecgonyl-CoA <=> Ecgonine + (5Z,8Z,11Z,14Z,17Z)-Icosapentaenoyl-CoA

126378. R133853
   ATP + CoA|CoenzymeA|CoA-SH| + (5Z,8Z,11Z,14Z,17Z)-Icosapentaenoic acid <=> Diphosphate + AMP + (5Z,8Z,11Z,14Z,17Z)-Icosapentaenoyl-CoA

126379. R125259
   (2S)-2-Methylacyl-CoA + Ecgonine <=> 2-Arylpropionate + Pseudoecgonyl-CoA

126380. R125302
   3-Oxodecanoyl-CoA + Ecgonine <=> Pseudoecgonyl-CoA + 3-Oxodecanoate

126381. R125340
   (S)-3-Hydroxyoctanoyl-CoA + Ecgonine <=> Pseudoecgonyl-CoA + 3-Hydroxyoctanoate

126382. R125477
   3-Hydroxyisovaleryl-CoA + Ecgonine <=> Pseudoecgonyl-CoA + 3-Hydroxyisovalerate

126383. R125512
   L-erythro-3-Methylmalyl-CoA + Ecgonine <=> L-threo-3-Methylmalate + Pseudoecgonyl-CoA

126384. R125559
   2-Methylfumaryl-CoA + Ecgonine <=> Mesaconate + Pseudoecgonyl-CoA

126385. R125760
   (9Z,12Z,15Z)-Octadecatrienoic acid + Pseudoecgonyl-CoA <=> Ecgonine + (9Z,12Z,15Z)-Octadecatrienoyl-CoA

126386. R125463
   (9Z,12Z,15Z)-Octadecatrienoyl-CoA + 3-Hydroxyisovalerate <=> 3-Hydroxyisovaleryl-CoA + (9Z,12Z,15Z)-Octadecatrienoic acid

126387. R124722
   gamma-Linolenoyl-CoA + 3-Hydroxyisovalerate <=> 3-Hydroxyisovaleryl-CoA + (6Z,9Z,12Z)-Octadecatrienoic acid

126388. R124831
   2-Methylbut-2-enoyl-CoA + 3-Hydroxyisovalerate <=> 3-Hydroxyisovaleryl-CoA + Tiglic acid

126389. R125157
   3alpha,7alpha,12alpha-Trihydroxy-5beta-cholestanoyl-CoA + 3-Hydroxyisovalerate <=> 3alpha,7alpha,12alpha-Trihydroxy-5beta-cholestanoate + 3-Hydroxyisovaleryl-CoA

126390. R125154
   3alpha,7alpha,12alpha-Trihydroxy-5beta-cholestanoate + (2S)-2-Methylacyl-CoA <=> 3alpha,7alpha,12alpha-Trihydroxy-5beta-cholestanoyl-CoA + 2-Arylpropionate

126391. R125155
   3alpha,7alpha,12alpha-Trihydroxy-5beta-cholestanoyl-CoA + 3-Oxodecanoate <=> 3alpha,7alpha,12alpha-Trihydroxy-5beta-cholestanoate + 3-Oxodecanoyl-CoA

126392. R125158
   3alpha,7alpha,12alpha-Trihydroxy-5beta-cholestanoyl-CoA + L-threo-3-Methylmalate <=> 3alpha,7alpha,12alpha-Trihydroxy-5beta-cholestanoate + L-erythro-3-Methylmalyl-CoA

126393. R125160
   3alpha,7alpha,12alpha-Trihydroxy-5beta-cholestanoate + Benzoyl acetyl-CoA <=> 3alpha,7alpha,12alpha-Trihydroxy-5beta-cholestanoyl-CoA + 3-Oxo-3-phenylpropanoate

126394. R125161
   3alpha,7alpha,12alpha-Trihydroxy-5beta-cholestanoyl-CoA + 2-Oxo-delta3-4,5,5-trimethylcyclopentenylacetate <=> 3alpha,7alpha,12alpha-Trihydroxy-5beta-cholestanoate + [(1R)-2,2,3-Trimethyl-5-oxocyclopent-3-enyl]acetyl-CoA

126395. R125162
   3alpha,7alpha,12alpha-Trihydroxy-5beta-cholestanoyl-CoA + Benzylsuccinate <=> 3alpha,7alpha,12alpha-Trihydroxy-5beta-cholestanoate + Benzylsuccinyl-CoA

126396. R125163
   3alpha,7alpha,12alpha-Trihydroxy-5beta-cholestanoyl-CoA + Cyclohexane-1-carboxylate <=> 3alpha,7alpha,12alpha-Trihydroxy-5beta-cholestanoate + Cyclohexane-1-carboxyl-CoA

126397. R125164
   3alpha,7alpha,12alpha-Trihydroxy-5beta-cholestanoyl-CoA + (3R)-3-Isopropenyl-6-oxoheptanoate <=> 3alpha,7alpha,12alpha-Trihydroxy-5beta-cholestanoate + (3R)-3-Isopropenyl-6-oxoheptanoyl-CoA

126398. R125165
   3alpha,7alpha,12alpha-Trihydroxy-5beta-cholestanoate + trans-2-Methyl-5-isopropylhexa-2,5-dienoyl-CoA <=> 3alpha,7alpha,12alpha-Trihydroxy-5beta-cholestanoyl-CoA + trans-2-Methyl-5-isopropylhexa-2,5-dienoic acid

126399. R125166
   3alpha,7alpha,12alpha-Trihydroxy-5beta-cholestanoyl-CoA + 3-Isopropyl-3-butenoic acid <=> 3alpha,7alpha,12alpha-Trihydroxy-5beta-cholestanoate + 3-Isopropylbut-3-enoyl-CoA

126400. R127354
   CoA|CoenzymeA|CoA-SH| + 3alpha,7alpha,12alpha-Trihydroxy-5beta-cholestanoate <=> H2O + 3alpha,7alpha,12alpha-Trihydroxy-5beta-cholestanoyl-CoA

126401. R133834
   ATP + CoA|CoenzymeA|CoA-SH| + 3alpha,7alpha,12alpha-Trihydroxy-5beta-cholestanoate <=> Diphosphate + AMP + 3alpha,7alpha,12alpha-Trihydroxy-5beta-cholestanoyl-CoA

126402. R118407
   beta-Alanyl-CoA + 3-Isopropyl-3-butenoic acid <=> beta-Alanine + 3-Isopropylbut-3-enoyl-CoA

126403. R127329
   CoA|CoenzymeA|CoA-SH| + beta-Alanine <=> H2O + beta-Alanyl-CoA

126404. R133781
   ATP + CoA|CoenzymeA|CoA-SH| + beta-Alanine <=> Diphosphate + AMP + beta-Alanyl-CoA

126405. R129741
   H2O + beta-Alaninamide <=> Ammonia + beta-Alanine

126406. R130113
   H2O + gamma-L-Glutamyl-L-cysteinyl-beta-alanine <=> beta-Alanine + gamma-L-Glutamyl-L-cysteine

126407. R47342
   gamma-L-Glutamyl-L-cysteine + Leukotriene A4 <=> Leukotriene F4

126408. R129949
   H2O + Leukotriene C4 <=> Glycine + Leukotriene F4

126409. R130145
   H2O + Nicotinurate <=> Glycine + Nicotinate

126410. R131420
   Nicotinate <=> CO2 + Pyridine

126411. R129461
   H2O + Heteropyrithiamine <=> Pyridine + 4-Amino-5-hydroxymethyl-2-methylpyrimidine

126412. R127616
   H2O + 2-Methyl-4-amino-5-hydroxymethylpyrimidine diphosphate <=> Diphosphate + 4-Amino-5-hydroxymethyl-2-methylpyrimidine

126413. R127989
   Orthophosphate + 4-Amino-5-hydroxymethyl-2-methylpyrimidine <=> H2O + 4-Amino-2-methyl-5-phosphomethylpyrimidine

126414. R113808
   tRNA + 2-Methyl-4-amino-5-hydroxymethylpyrimidine diphosphate <=> 3'-Phosphopolynucleotide + 4-Amino-2-methyl-5-phosphomethylpyrimidine

126415. R113804
   tRNA + Deoxynucleoside triphosphate <=> 3'-Phosphopolynucleotide + Deoxynucleoside diphosphate

126416. R113806
   tRNA + dIDP <=> 3'-Phosphopolynucleotide + 2'-Deoxyinosine 5'-phosphate

126417. R113809
   tRNA + Phytyl diphosphate <=> 3'-Phosphopolynucleotide + Phytyl phosphate

126418. R127526
   Orthophosphate + Phytol <=> H2O + Phytyl phosphate

126419. R130813
   Orthophosphate + Phytyl phosphate <=> H2O + Phytyl diphosphate

126420. R128031
   H2O + Phytyl diphosphate <=> Diphosphate + Phytol

126421. R113811
   tRNA + 2'-Deoxy-5-hydroxymethylcytidine-5'-diphosphate <=> 3'-Phosphopolynucleotide + 5-Hydroxymethyldeoxycytidylate

126422. R113812
   tRNA + 2'-Deoxy-5-hydroxymethylcytidine-5'-triphosphate <=> 3'-Phosphopolynucleotide + 2'-Deoxy-5-hydroxymethylcytidine-5'-diphosphate

126423. R127838
   H2O + RNA(circular) <=> 3'-Phosphopolynucleotide

126424. R127903
   H2O + 3'-Phosphopolynucleotide <=> Orthophosphate + tRNA

126425. R126615
   H2O + O-Phosphoseryl-tRNA(Sec) <=> tRNA + O-Phospho-L-serine

126426. R126742
   H2O + L-Alanyl-tRNA <=> L-Alanine + tRNA

126427. R126899
   H2O + Alanyl-poly(glycerolphosphate) <=> L-Alanine + sn-Glycerol 3-phosphate

126428. R126908
   H2O + O-D-Alanyl-poly(ribitol phosphate) <=> L-Alanine + Poly(ribitol phosphate)

126429. R126923
   H2O + 3-O-L-Alanyl-1-O-phosphatidylglycerol <=> L-Alanine + Phosphatidylglycerol

126430. R127477
   H2O + Monolysocardiolipin <=> Phosphatidylglycerol + 1-Acyl-sn-glycerol 3-phosphate

126431. R128049
   H2O + Cardiolipin <=> Phosphatidylglycerol + Phosphatidate

126432. R127594
   H2O + Phosphatidylglycerophosphate <=> sn-Glycerol 3-phosphate + Phosphatidate

126433. R127863
   H2O + Phosphatidylserine <=> L-Serine + Phosphatidate

126434. R127994
   H2O + 1-Phosphatidyl-D-myo-inositol 4,5-bisphosphate <=> Phosphatidate + D-myo-Inositol 3,4-bisphosphate

126435. R133625
   D-myo-Inositol 1,3-bisphosphate <=> D-myo-Inositol 3,4-bisphosphate

126436. R133722
   alpha-D-Glucose 1,6-bisphosphate <=> D-myo-Inositol 3,4-bisphosphate

126437. R128091
   H2O + 1-Phosphatidyl-1D-myo-inositol 3,5-bisphosphate <=> Phosphatidate + D-myo-Inositol 1,3-bisphosphate

126438. R127987
   H2O + 1-Phosphatidyl-1D-myo-inositol 3-phosphate <=> Diacylglycerol + D-myo-Inositol 1,3-bisphosphate

126439. R127864
   H2O + Phosphatidylserine <=> Diacylglycerol + O-Phospho-L-serine

126440. R128048
   H2O + Cardiolipin <=> Diacylglycerol + Phosphatidylglycerophosphate

126441. R128052
   H2O + Phosphatidylinositol-3,4,5-trisphosphate <=> Diacylglycerol + 1D-myo-Inositol 1,3,4,5-tetrakisphosphate

126442. R133617
   1D-myo-Inositol 1,3,4,5-tetrakisphosphate <=> 1D-myo-Inositol 1,3,4,6-tetrakisphosphate

126443. R133618
   1D-myo-Inositol 1,3,4,5-tetrakisphosphate <=> 1D-myo-Inositol 3,4,5,6-tetrakisphosphate

126444. R127983
   Orthophosphate + 1D-myo-Inositol 1,3,4-trisphosphate <=> H2O + 1D-myo-Inositol 3,4,5,6-tetrakisphosphate

126445. R128813
   H2O + 1,2-Diacyl-3-beta-D-galactosyl-sn-glycerol <=> D-Glucose + Diacylglycerol

126446. R128969
   H2O + Trigalactosyl-diacylglycerol <=> Diacylglycerol + Isomaltotriose

126447. R128971
   H2O + Digalactosyl-diacylglycerol <=> Diacylglycerol + Isomaltose

126448. R129007
   H2O + alpha-Kojibiosyldiacylglycerol <=> Diacylglycerol + Sophorose

126449. R128483
   H2O + Cyanidin 3-O-sophoroside <=> Cyanidin + Sophorose

126450. R128851
   H2O + Cyanidin-3-rhamnoglucoside chloride <=> Cyanidin + Robinobiose

126451. R129057
   H2O + Chrysanthemin <=> D-Glucose + Cyanidin

126452. R128787
   H2O + Acetyl-maltose <=> D-Glucose + 6-Acetyl-D-glucose

126453. R132294
   Paucin <=> 6-Acetyl-D-glucose + Aromaticin

126454. R132754
   Hymenoflorin <=> Hydrogen peroxide|H2O2|Oxydol| + Aromaticin

126455. R132677
   D-Glyceraldehyde <=> Hydrogen peroxide|H2O2|Oxydol| + Acrolein

126456. R133117
   3-Aminopropanal <=> Ammonia + Acrolein

126457. R133126
   3-Acetamidopropanal <=> Acrolein + Acetamide

126458. R133127
   3-(N-Nitrosomethylamino)propionaldehyde <=> Acrolein + N-Nitrosomethanamine

126459. R130328
   H2O + Methylnitrosourea <=> CO2 + Ammonia + N-Nitrosomethanamine

126460. R133091
   N-Acetyl-L-aspartate <=> Fumarate + Acetamide

126461. R132226
   Sinapoyl malate <=> Fumarate + Sinapate

126462. R132235
   Carboxymethyloxysuccinate <=> Fumarate + Glycolate

126463. R132785
   Kitasamycin tartrate <=> Hydrogen peroxide|H2O2|Oxydol| + Fumarate + Kitasamycin

126464. R131722
   Kitasamycin tartrate <=> CO2 + D-Glycerate + Kitasamycin

126465. R132161
   Kitasamycin tartrate <=> Glyoxylate + Glycolate + Kitasamycin

126466. R132317
   Kitasamycin tartrate <=> H2O + 2-Hydroxyethylenedicarboxylate + Kitasamycin

126467. R132647
   Kitasamycin tartrate <=> H2O + Oxaloacetate + Kitasamycin

126468. R131262
   Oxaloacetate <=> CO2 + 3-Oxopropanoate

126469. R127380
   CoA|CoenzymeA|CoA-SH| + 3-Oxopropanoate <=> H2O + 3-Oxopropionyl-CoA

126470. R131006
   Acetyl-CoA|Acetylcoenzyme A| + Calcium formate <=> H2O + Formate + 3-Oxopropionyl-CoA

126471. R133769
   ATP + CoA|CoenzymeA|CoA-SH| + 3-Oxopropanoate <=> Diphosphate + AMP + 3-Oxopropionyl-CoA

126472. R130879
   H2O + 2-Methyl-3-oxopropanoate <=> Formate + Propanoate

126473. R126845
   H2O + O-Propanoylcarnitine <=> Propanoate + L-Carnitine

126474. R127281
   CoA|CoenzymeA|CoA-SH| + Propanoate <=> H2O + Propanoyl-CoA

126475. R130951
   H2O + 3alpha,7alpha-Dihydroxy-5beta-24-oxocholestanoyl-CoA <=> Propanoyl-CoA + Chenodeoxycholate

126476. R134316
   ATP + Glycine + Chenodeoxycholate <=> Diphosphate + AMP + Glycochenodeoxycholate

126477. R128400
   Glycochenodeoxycholate + Vincristine sulfate <=> H2O + Vincristine + Glycochenodeoxycholate 7-sulfate

126478. R128401
   Glycochenodeoxycholate + Calcium sulfate hemihydrate <=> H2O + Sulfate + Glycochenodeoxycholate 7-sulfate

126479. R128402
   Glycochenodeoxycholate + Vinblastine sulfate <=> H2O + Vinblastine + Glycochenodeoxycholate 7-sulfate

126480. R128285
   Chondroitin 6-sulfate + Vinblastine sulfate <=> H2O + Vinblastine + Chondroitin 4,6-sulfate

126481. R117681
   2-Hydroxyamino-1-methyl-6-phenylimidazo[4,5-b]pyridine + Chondroitin 4,6-sulfate <=> Chondroitin 4-sulfate + N-Sulfonyloxy-PhIP

126482. R117482
   Prebetanin + 2-Hydroxyamino-1-methyl-6-phenylimidazo[4,5-b]pyridine <=> Betanin + N-Sulfonyloxy-PhIP

126483. R117500
   5-Methyl-3-isoxazolyl sulfate + 2-Hydroxyamino-1-methyl-6-phenylimidazo[4,5-b]pyridine <=> Hymexazol + N-Sulfonyloxy-PhIP

126484. R117501
   SDS + 2-Hydroxyamino-1-methyl-6-phenylimidazo[4,5-b]pyridine <=> 1-Dodecanol + N-Sulfonyloxy-PhIP

126485. R117518
   17beta-Estradiol 3-sulfate-17-(beta-D-glucuronide) + 2-Hydroxyamino-1-methyl-6-phenylimidazo[4,5-b]pyridine <=> 17beta-Estradiol 17-(beta-D-glucuronide) + N-Sulfonyloxy-PhIP

126486. R117527
   Sulfoglycolithocholate + 2-Hydroxyamino-1-methyl-6-phenylimidazo[4,5-b]pyridine <=> Glycolithocholate + N-Sulfonyloxy-PhIP

126487. R116683
   1-Dodecanol + Sulfoglycolithocholate <=> SDS + Glycolithocholate

126488. R116891
   4-Methylumbelliferone + Sulfoglycolithocholate <=> 4-Methylumbelliferone sulfate + Glycolithocholate

126489. R117061
   Adenosine 2',5'-bisphosphate + Sulfoglycolithocholate <=> 2'-Phosphoadenylylsulfate + Glycolithocholate

126490. R117133
   Heparan sulfate alpha-D-glucosaminide + Sulfoglycolithocholate <=> [Heparan sulfate]-glucosamine 3-sulfate + Glycolithocholate

126491. R117200
   alpha-D-Glucosyl-1,6-alpha-D-glucosyl-1,6-alpha-D-glucosyl-1,3-1-O-alkyl-2-O-acylglycerol + Sulfoglycolithocholate <=> 6-Sulfo-alpha-D-glucosyl-1,6-alpha-D-glucosyl-1,6-alpha-D-glucosyl-1,3-1-O-alkyl-2-O-acylglycerol + Glycolithocholate

126492. R117231
   2-Methoxyestrone 3-sulfate + Glycolithocholate <=> 2-Methoxyestrone + Sulfoglycolithocholate

126493. R117126
   Heparan sulfate alpha-D-glucosaminide + 2-Methoxyestrone 3-sulfate <=> 2-Methoxyestrone + [Heparan sulfate]-glucosamine 3-sulfate

126494. R117193
   alpha-D-Glucosyl-1,6-alpha-D-glucosyl-1,6-alpha-D-glucosyl-1,3-1-O-alkyl-2-O-acylglycerol + 2-Methoxyestrone 3-sulfate <=> 6-Sulfo-alpha-D-glucosyl-1,6-alpha-D-glucosyl-1,6-alpha-D-glucosyl-1,3-1-O-alkyl-2-O-acylglycerol + 2-Methoxyestrone

126495. R117192
   alpha-D-Glucosyl-1,6-alpha-D-glucosyl-1,6-alpha-D-glucosyl-1,3-1-O-alkyl-2-O-acylglycerol + Prebetanin <=> 6-Sulfo-alpha-D-glucosyl-1,6-alpha-D-glucosyl-1,6-alpha-D-glucosyl-1,3-1-O-alkyl-2-O-acylglycerol + Betanin

126496. R117194
   alpha-D-Glucosyl-1,6-alpha-D-glucosyl-1,6-alpha-D-glucosyl-1,3-1-O-alkyl-2-O-acylglycerol + 2-Methoxyestradiol-17beta 3-sulfate <=> 6-Sulfo-alpha-D-glucosyl-1,6-alpha-D-glucosyl-1,6-alpha-D-glucosyl-1,3-1-O-alkyl-2-O-acylglycerol + 2-Methoxy-17beta-estradiol

126497. R117198
   alpha-D-Glucosyl-1,6-alpha-D-glucosyl-1,6-alpha-D-glucosyl-1,3-1-O-alkyl-2-O-acylglycerol + 5-Methyl-3-isoxazolyl sulfate <=> 6-Sulfo-alpha-D-glucosyl-1,6-alpha-D-glucosyl-1,6-alpha-D-glucosyl-1,3-1-O-alkyl-2-O-acylglycerol + Hymexazol

126498. R117199
   alpha-D-Glucosyl-1,6-alpha-D-glucosyl-1,6-alpha-D-glucosyl-1,3-1-O-alkyl-2-O-acylglycerol + 17beta-Estradiol 3-sulfate-17-(beta-D-glucuronide) <=> 6-Sulfo-alpha-D-glucosyl-1,6-alpha-D-glucosyl-1,6-alpha-D-glucosyl-1,3-1-O-alkyl-2-O-acylglycerol + 17beta-Estradiol 17-(beta-D-glucuronide)

126499. R117201
   alpha-D-Glucosyl-1,6-alpha-D-glucosyl-1,6-alpha-D-glucosyl-1,3-1-O-alkyl-2-O-acylglycerol + E3040 sulfate <=> 6-Sulfo-alpha-D-glucosyl-1,6-alpha-D-glucosyl-1,6-alpha-D-glucosyl-1,3-1-O-alkyl-2-O-acylglycerol + E3040

126500. R117202
   alpha-D-Glucosyl-1,6-alpha-D-glucosyl-1,6-alpha-D-glucosyl-1,3-1-O-alkyl-2-O-acylglycerol + Epithienamycin E <=> 6-Sulfo-alpha-D-glucosyl-1,6-alpha-D-glucosyl-1,6-alpha-D-glucosyl-1,3-1-O-alkyl-2-O-acylglycerol + Epithienamycin B

126501. R116687
   SDS + Epithienamycin B <=> 1-Dodecanol + Epithienamycin E

126502. R116682
   1-Dodecanol + 17beta-Estradiol 3-sulfate-17-(beta-D-glucuronide) <=> SDS + 17beta-Estradiol 17-(beta-D-glucuronide)

126503. R116685
   4-Methylumbelliferone + SDS <=> 1-Dodecanol + 4-Methylumbelliferone sulfate

126504. R116686
   1-Dodecanol + E3040 sulfate <=> SDS + E3040

126505. R128180
   H2O + SDS <=> Sulfate + 1-Dodecanol

126506. R117405
   Desulfo-A47934 <=> 1-Dodecanol + A47934

126507. R128345
   1-Dodecanol + Vincristine sulfate <=> H2O + Vincristine + SDS

126508. R128231
   (S)-Lactate + Vincristine sulfate <=> H2O + (S)-2-O-Sulfolactate + Vincristine

126509. R117570
   A47934 <=> (S)-2-O-Sulfolactate + Desulfo-A47934

126510. R117305
   5beta-Cyprinolsulfate + Desulfo-A47934 <=> A47934 + 5alpha-Cyprinol

126511. R117292
   Sulfoglycolithocholate + 5alpha-Cyprinol <=> 5beta-Cyprinolsulfate + Glycolithocholate

126512. R117259
   2-Methoxyestradiol-17beta 3-sulfate + Glycolithocholate <=> 2-Methoxy-17beta-estradiol + Sulfoglycolithocholate

126513. R117127
   Heparan sulfate alpha-D-glucosaminide + 2-Methoxyestradiol-17beta 3-sulfate <=> 2-Methoxy-17beta-estradiol + [Heparan sulfate]-glucosamine 3-sulfate

126514. R117225
   2-Methoxyestrone + 2-Methoxyestradiol-17beta 3-sulfate <=> 2-Methoxy-17beta-estradiol + 2-Methoxyestrone 3-sulfate

126515. R117246
   2-Methoxy-17beta-estradiol + Deacetylepithienamycin F <=> Thienamycin + 2-Methoxyestradiol-17beta 3-sulfate

126516. R117217
   2-Methoxyestrone + Deacetylepithienamycin F <=> Thienamycin + 2-Methoxyestrone 3-sulfate

126517. R117307
   5alpha-Cyprinol + Deacetylepithienamycin F <=> 5beta-Cyprinolsulfate + Thienamycin

126518. R117296
   Sinalbin + 5alpha-Cyprinol <=> 5beta-Cyprinolsulfate + p-Hydroxybenzyldesulphoglucosinolate

126519. R117319
   S-Sulfo-L-cysteine + p-Hydroxybenzyldesulphoglucosinolate <=> L-Cysteine + Sinalbin

126520. R117392
   p-Hydroxybenzyldesulphoglucosinolate + Deacetylepithienamycin F <=> Thienamycin + Sinalbin

126521. R117330
   S-Sulfo-L-cysteine + Thienamycin <=> L-Cysteine + Deacetylepithienamycin F

126522. R117374
   Benzenamine sulfate + Thienamycin <=> Aniline + Deacetylepithienamycin F

126523. R117390
   OA-6129 B1 + Deacetylepithienamycin F <=> Thienamycin + OA-6129 C

126524. R117368
   Benzenamine sulfate + OA-6129 B1 <=> Aniline + OA-6129 C

126525. R117453
   Sinalbin + OA-6129 B1 <=> p-Hydroxybenzyldesulphoglucosinolate + OA-6129 C

126526. R117448
   Sinalbin + Glycolithocholate <=> Sulfoglycolithocholate + p-Hydroxybenzyldesulphoglucosinolate

126527. R117452
   p-Hydroxybenzyldesulphoglucosinolate + Epithienamycin F <=> Sinalbin + Epithienamycin A

126528. R117467
   Betanin + Epithienamycin F <=> Prebetanin + Epithienamycin A

126529. R117486
   5-Methyl-3-isoxazolyl sulfate + Epithienamycin A <=> Hymexazol + Epithienamycin F

126530. R117505
   17beta-Estradiol 3-sulfate-17-(beta-D-glucuronide) + Epithienamycin A <=> 17beta-Estradiol 17-(beta-D-glucuronide) + Epithienamycin F

126531. R117523
   Glycolithocholate + Epithienamycin F <=> Sulfoglycolithocholate + Epithienamycin A

126532. R117537
   E3040 sulfate + Epithienamycin A <=> E3040 + Epithienamycin F

126533. R117553
   Epithienamycin B + Epithienamycin F <=> Epithienamycin E + Epithienamycin A

126534. R117564
   A47934 + Epithienamycin A <=> Epithienamycin F + Desulfo-A47934

126535. R117591
   1-Hydroxypyrene + Epithienamycin F <=> Epithienamycin A + 1-Pyrenylsulfate

126536. R117637
   desulfo-Glucosinolate + Epithienamycin F <=> Glucosinolate + Epithienamycin A

126537. R117466
   Betanin + Glucosinolate <=> Prebetanin + desulfo-Glucosinolate

126538. R117485
   Hymexazol + Glucosinolate <=> 5-Methyl-3-isoxazolyl sulfate + desulfo-Glucosinolate

126539. R117504
   17beta-Estradiol 17-(beta-D-glucuronide) + Glucosinolate <=> 17beta-Estradiol 3-sulfate-17-(beta-D-glucuronide) + desulfo-Glucosinolate

126540. R117522
   Sulfoglycolithocholate + desulfo-Glucosinolate <=> Glycolithocholate + Glucosinolate

126541. R117314
   S-Sulfo-L-cysteine + Glycolithocholate <=> L-Cysteine + Sulfoglycolithocholate

126542. R117399
   Glycolithocholate + Deacetylepithienamycin F <=> Thienamycin + Sulfoglycolithocholate

126543. R117393
   Thienamycin + Prebetanin <=> Betanin + Deacetylepithienamycin F

126544. R117397
   Thienamycin + 5-Methyl-3-isoxazolyl sulfate <=> Hymexazol + Deacetylepithienamycin F

126545. R117398
   Thienamycin + 17beta-Estradiol 3-sulfate-17-(beta-D-glucuronide) <=> 17beta-Estradiol 17-(beta-D-glucuronide) + Deacetylepithienamycin F

126546. R117400
   Thienamycin + E3040 sulfate <=> E3040 + Deacetylepithienamycin F

126547. R117401
   Epithienamycin B + Deacetylepithienamycin F <=> Thienamycin + Epithienamycin E

126548. R117402
   Thienamycin + A47934 <=> Desulfo-A47934 + Deacetylepithienamycin F

126549. R117328
   S-Sulfo-L-cysteine + Desulfo-A47934 <=> L-Cysteine + A47934

126550. R115930
   Estradiol-17beta + S-Sulfo-L-cysteine <=> L-Cysteine + Estradiol-17beta 3-sulfate

126551. R115934
   Estradiol-17beta 3-sulfate + Betanin <=> Estradiol-17beta + Prebetanin

126552. R116548
   Sulfamate + Betanin <=> Amine + Prebetanin

126553. R116550
   Sulfamate + Hymexazol <=> Amine + 5-Methyl-3-isoxazolyl sulfate

126554. R116551
   Sulfamate + 17beta-Estradiol 17-(beta-D-glucuronide) <=> Amine + 17beta-Estradiol 3-sulfate-17-(beta-D-glucuronide)

126555. R116552
   Sulfamate + E3040 <=> Amine + E3040 sulfate

126556. R129863
   H2O + Protein-L-arginine <=> Amine + N-Acyl-L-arginine

126557. R129969
   H2O + N-Acyl-L-arginine <=> Carboxylate + L-Arginine

126558. R126740
   H2O + Triacylglycerol <=> Carboxylate + 1,3-Diacylglycerol

126559. R126980
   H2O + 1,3-Diacylglycerol <=> Carboxylate + 1-Acylglycerol

126560. R109137
   1-Acylglycerol + Nicotinic acid adenine dinucleotide phosphate <=> 1-Acyl-sn-glycerol 3-phosphate + Deamino-NAD+

126561. R126745
   H2O + 1-Acyl-sn-glycerol 3-phosphate <=> Carboxylate + sn-Glycerol 3-phosphate

126562. R126750
   H2O + Phospholipid <=> Carboxylate + Lysophospholipid

126563. R127636
   H2O + Lysophospholipid <=> Orthophosphoric monoester + 1-Acylglycerol

126564. R128022
   H2O + 1-Organyl-2-lyso-sn-glycero-3-phospholipid <=> Orthophosphoric monoester + 1-Alkyl-sn-glycerol

126565. R128110
   H2O + Dialkyl phosphate <=> Alcohol + Orthophosphoric monoester

126566. R130764
   H2O + ADP-sugar <=> AMP + Orthophosphoric monoester

126567. R130787
   H2O + Monoterpenyl diphosphate <=> Orthophosphate + Orthophosphoric monoester

126568. R126810
   H2O + Ester <=> Carboxylate + Alcohol

126569. R126756
   H2O + Plasmenylcholine <=> Carboxylate + 1-(1-Alkenyl)-sn-glycero-3-phosphocholine

126570. R126786
   H2O + Acyldolichol <=> Carboxylate + Dolichol

126571. R126819
   H2O + Dolichyl palmitate <=> Hexadecanoic acid + Dolichol

126572. R125440
   Hexadecanoyl-[acp] <=> Hexadecanoic acid + Acetyl-[acyl-carrier protein]

126573. R126827
   H2O + Ecdysone palmitate <=> Hexadecanoic acid + Ecdysone

126574. R126842
   H2O + L-Palmitoylcarnitine <=> Hexadecanoic acid + L-Carnitine

126575. R126880
   H2O + 1-Palmitoylglycerophosphocholine <=> Hexadecanoic acid + sn-Glycero-3-phosphocholine

126576. R126895
   H2O + Palmitoylphosphatidylcholine <=> Hexadecanoic acid + 2-Acyl-sn-glycero-3-phosphocholine

126577. R126902
   H2O + alpha,alpha'-Trehalose 6-palmitate <=> Hexadecanoic acid + alpha,alpha-Trehalose

126578. R127184
   H2O + 1-Hexadecyl hexadecanoate <=> Hexadecanoic acid + 1-Hexadecanol

126579. R129570
   Hexadecanoic acid + Apocytochrome c <=> H2O + Protein L-cysteine + S-Palmitoylprotein

126580. R133902
   Diphosphate + AMP + S-Palmitoylprotein <=> ATP + Hexadecanoic acid + Protein L-cysteine

126581. R129469
   H2O + Protein S-methyl-L-cysteine <=> Methanol + Protein L-cysteine

126582. R128212
   Methanol + Nelfinavir mesylate <=> H2O + Nelfinavir + Methyl methanesulfonate

126583. R128262
   Ethanol + Nelfinavir mesylate <=> H2O + Nelfinavir + Ethyl methanesulfonate

126584. R128131
   H2O + Ethyl methanesulfonate <=> Ethanol + Methanesulfonic acid

126585. R126596
   H2O + (4Z,7Z,10Z,13Z,16Z,19Z)-Docosahexaenoic acid ethyl ester <=> Ethanol + (4Z,7Z,10Z,13Z,16Z,19Z)-Docosahexaenoic acid

126586. R126783
   H2O + Bz-Arg-OEt <=> Ethanol + N-Benzoyl-D-arginine

126587. R130015
   H2O + N-Benzoyl-D-arginine <=> L-Arginine + Benzoate

126588. R129924
   H2O + Bz-Arg-OEt <=> Benzoate + Arg-OEt

126589. R134233
   ATP + Benzoate + Arg-OEt <=> Diphosphate + AMP + Bz-Arg-OEt

126590. R134498
   ATP + Benzoate + Arg-OEt <=> ADP + Orthophosphate + Bz-Arg-OEt

126591. R129953
   H2O + Benzoylagmatine <=> Agmatine + Benzoate

126592. R60452
   ATP + Agmatine <=> ADP + Phosphoagmatine

126593. R131352
   L-Arginine phosphate <=> CO2 + Phosphoagmatine

126594. R129944
   H2O + Acetylagmatine <=> Acetate + Agmatine

126595. R129973
   H2O + Propanoylagmatine <=> Propanoate + Agmatine

126596. R128054
   H2O + Propionyladenylate <=> AMP + Propanoate

126597. R129633
   H2O + Propanil <=> Propanoate + 3,4-Dichloroaniline

126598. R130847
   H2O + 3-Oxovalproic acid <=> Propanoate + Pentanoate

126599. R130921
   H2O + 3-Oxopentanoic acid <=> Acetate + Propanoate

126600. R130967
   Propanoate + Oxalate <=> H2O + Methyloxaloacetate

126601. R131292
   Methyloxaloacetate <=> CO2 + 2-Methyl-3-oxopropanoate

126602. R131015
   Propanoate + Calcium formate <=> H2O + Formate + 2-Methyl-3-oxopropanoate

126603. R133662
   Succinate semialdehyde <=> 2-Methyl-3-oxopropanoate

126604. R130896
   H2O + 2-Hydroxy-3-oxopropanoate <=> Formate + Glycolate

126605. R130032
   H2O + N-Glycolyl-D-glucosamine <=> Glycolate + D-Glucosamine

126606. R130048
   H2O + N-Glycoloyl-neuraminate <=> Glycolate + Neuraminic acid

126607. R130928
   H2O + 3-Dehydro-L-threonate <=> 2 Glycolate

126608. R131014
   Glycolate + Calcium formate <=> H2O + Formate + 2-Hydroxy-3-oxopropanoate

126609. R131282
   2-Hydroxy-3-oxosuccinate <=> CO2 + 2-Hydroxy-3-oxopropanoate

126610. R131869
   Glyoxylate + Formaldehyde <=> 2-Hydroxy-3-oxopropanoate

126611. R131883
   Formaldehyde + 2-Hydroxy-3-oxopropanoate <=> 3-Dehydro-L-threonate

126612. R131882
   Glyoxylate + Glycolaldehyde <=> 3-Dehydro-L-threonate

126613. R131938
   3-Dehydro-L-gulonate <=> Glycolaldehyde + 3-Dehydro-L-threonate

126614. R131858
   2 Formaldehyde <=> Glycolaldehyde

126615. R131866
   Glycolaldehyde + Adrenosterone <=> Cortisone

126616. R131888
   Glycolaldehyde + 5alpha-Androstane-3,11,17-trione <=> 4,5alpha-Dihydrocortisone

126617. R131893
   Glycolaldehyde + Formylpyruvate <=> (4S)-4,6-Dihydroxy-2,5-dioxohexanoate

126618. R132599
   5-Dehydro-D-gluconate <=> H2O + (4S)-4,6-Dihydroxy-2,5-dioxohexanoate

126619. R131895
   Glycolaldehyde + D-Glyceraldehyde <=> Ribulose

126620. R133398
   L-Arabinose <=> Ribulose

126621. R133410
   Ribulose <=> D-Ribose

126622. R132074
   Glycolaldehyde + D-Glyceraldehyde <=> D-Ribose

126623. R131898
   Glycolaldehyde + D-Arabinose 5-phosphate <=> Sedoheptulose 7-phosphate

126624. R133072
   Sedoheptulose 7-phosphate <=> Orthophosphate + Valiolone

126625. R131903
   Glycolaldehyde + Dehydroepiandrosterone <=> 17alpha,21-Dihydroxypregnenolone

126626. R131910
   Glycolaldehyde + D-Erythrose 4-phosphate <=> D-arabino-Hex-3-ulose 6-phosphate

126627. R131909
   D-Glyceraldehyde 3-phosphate + D-Glyceraldehyde <=> D-arabino-Hex-3-ulose 6-phosphate

126628. R131913
   Betamethasone <=> Glycolaldehyde + 9-Fluoro-11beta-hydroxy-16beta-methylandrosta-1,4-diene-3,17-dione

126629. R131915
   Glycolaldehyde + 11alpha-Hydroxyandrosta-1,4-diene-3,17-dione <=> Prednisolone

126630. R127167
   H2O + Prednisolone sodium succinate <=> Succinate + Prednisolone

126631. R126691
   H2O + Succinic anhydride <=> Succinate

126632. R126997
   H2O + Hydrocortisone sodium succinate <=> Succinate + Cortisol

126633. R127124
   H2O + Chloramphenicol succinate <=> Succinate + Chloramphenicol

126634. R127280
   CoA|CoenzymeA|CoA-SH| + Succinate <=> H2O + Succinyl-CoA

126635. R126509
   Short-chain acyl-CoA <=> Succinyl-CoA + Long-chain carboxylate

126636. R126247
   Short-chain acyl-CoA <=> Long-chain carboxylate + Lactoyl-CoA

126637. R126483
   Aluminum acetoacetate + Short-chain acyl-CoA <=> 2 Acetoacetate + Acetoacetyl-CoA + Long-chain carboxylate

126638. R126419
   3-Hydroxy-5-oxohexanoyl-CoA + Aluminum acetoacetate <=> 2 Acetoacetate + Acetoacetyl-CoA + 3-Hydroxy-5-oxohexanoate

126639. R125844
   Benzoyl acetyl-CoA + 3-Hydroxy-5-oxohexanoate <=> 3-Oxo-3-phenylpropanoate + 3-Hydroxy-5-oxohexanoyl-CoA

126640. R125877
   2-Oxo-delta3-4,5,5-trimethylcyclopentenylacetate + 3-Hydroxy-5-oxohexanoyl-CoA <=> [(1R)-2,2,3-Trimethyl-5-oxocyclopent-3-enyl]acetyl-CoA + 3-Hydroxy-5-oxohexanoate

126641. R125919
   3-(Methylthio)propanoate + 3-Hydroxy-5-oxohexanoyl-CoA <=> 3-Hydroxy-5-oxohexanoate + 3-(Methylthio)propanoyl-CoA

126642. R125949
   3-Hydroxy-5-oxohexanoate + Docosanoyl-CoA <=> Docosanoic acid + 3-Hydroxy-5-oxohexanoyl-CoA

126643. R125978
   Erucic acid + 3-Hydroxy-5-oxohexanoyl-CoA <=> 3-Hydroxy-5-oxohexanoate + Docosenoyl-CoA

126644. R126006
   3-Hydroxy-5-oxohexanoate + Tetracosanoyl-CoA <=> Tetracosanoic acid + 3-Hydroxy-5-oxohexanoyl-CoA

126645. R126033
   (15Z)-Tetracosenoic acid + 3-Hydroxy-5-oxohexanoyl-CoA <=> 3-Hydroxy-5-oxohexanoate + Tetracosenoyl-CoA

126646. R126062
   3-Hydroxy-5-oxohexanoate + (+)-7-Isojasmonic acid CoA <=> (-)-Jasmonic acid + 3-Hydroxy-5-oxohexanoyl-CoA

126647. R126087
   Benzylsuccinate + 3-Hydroxy-5-oxohexanoyl-CoA <=> Benzylsuccinyl-CoA + 3-Hydroxy-5-oxohexanoate

126648. R126113
   Cyclohexane-1-carboxylate + 3-Hydroxy-5-oxohexanoyl-CoA <=> Cyclohexane-1-carboxyl-CoA + 3-Hydroxy-5-oxohexanoate

126649. R126138
   Ecgonine + 3-Hydroxy-5-oxohexanoyl-CoA <=> Pseudoecgonyl-CoA + 3-Hydroxy-5-oxohexanoate

126650. R125867
   3-Oxo-3-phenylpropanoate + Pseudoecgonyl-CoA <=> Benzoyl acetyl-CoA + Ecgonine

126651. R124697
   L-2-Hydroxyphytanate + Benzoyl acetyl-CoA <=> 3-Oxo-3-phenylpropanoate + 2-Hydroxyphytanoyl-CoA

126652. R124739
   gamma-Linolenoyl-CoA + 3-Oxo-3-phenylpropanoate <=> (6Z,9Z,12Z)-Octadecatrienoic acid + Benzoyl acetyl-CoA

126653. R124731
   gamma-Linolenoyl-CoA + L-threo-3-Methylmalate <=> L-erythro-3-Methylmalyl-CoA + (6Z,9Z,12Z)-Octadecatrienoic acid

126654. R124694
   L-threo-3-Methylmalate + 2-Hydroxyphytanoyl-CoA <=> L-2-Hydroxyphytanate + L-erythro-3-Methylmalyl-CoA

126655. R124698
   2-Oxo-delta3-4,5,5-trimethylcyclopentenylacetate + 2-Hydroxyphytanoyl-CoA <=> L-2-Hydroxyphytanate + [(1R)-2,2,3-Trimethyl-5-oxocyclopent-3-enyl]acetyl-CoA

126656. R124699
   2-Hydroxyphytanoyl-CoA + Benzylsuccinate <=> L-2-Hydroxyphytanate + Benzylsuccinyl-CoA

126657. R124700
   2-Hydroxyphytanoyl-CoA + Cyclohexane-1-carboxylate <=> L-2-Hydroxyphytanate + Cyclohexane-1-carboxyl-CoA

126658. R124701
   2-Hydroxyphytanoyl-CoA + (3R)-3-Isopropenyl-6-oxoheptanoate <=> L-2-Hydroxyphytanate + (3R)-3-Isopropenyl-6-oxoheptanoyl-CoA

126659. R124702
   L-2-Hydroxyphytanate + trans-2-Methyl-5-isopropylhexa-2,5-dienoyl-CoA <=> 2-Hydroxyphytanoyl-CoA + trans-2-Methyl-5-isopropylhexa-2,5-dienoic acid

126660. R124703
   2-Hydroxyphytanoyl-CoA + 3-Isopropyl-3-butenoic acid <=> L-2-Hydroxyphytanate + 3-Isopropylbut-3-enoyl-CoA

126661. R127390
   CoA|CoenzymeA|CoA-SH| + L-2-Hydroxyphytanate <=> H2O + 2-Hydroxyphytanoyl-CoA

126662. R133832
   ATP + CoA|CoenzymeA|CoA-SH| + L-2-Hydroxyphytanate <=> Diphosphate + AMP + 2-Hydroxyphytanoyl-CoA

126663. R121408
   2,3-Dehydroacyl-CoA + 3-Isopropyl-3-butenoic acid <=> 2,3-Ene acid + 3-Isopropylbut-3-enoyl-CoA

126664. R121406
   2,3-Dehydroacyl-CoA + Benzylsuccinate <=> Benzylsuccinyl-CoA + 2,3-Ene acid

126665. R121743
   Methylmalonate + Benzylsuccinyl-CoA <=> (S)-Methylmalonyl-CoA + Benzylsuccinate

126666. R121744
   (S)-Methylmalonyl-CoA + Cyclohexane-1-carboxylate <=> Methylmalonate + Cyclohexane-1-carboxyl-CoA

126667. R121745
   (S)-Methylmalonyl-CoA + 3-Isopropyl-3-butenoic acid <=> Methylmalonate + 3-Isopropylbut-3-enoyl-CoA

126668. R121748
   Methylmalonate + (3R)-3-Isopropenyl-6-oxoheptanoyl-CoA <=> (S)-Methylmalonyl-CoA + (3R)-3-Isopropenyl-6-oxoheptanoate

126669. R124034
   Methylmalonate + trans-2-Methyl-5-isopropylhexa-2,5-dienoyl-CoA <=> (S)-Methylmalonyl-CoA + trans-2-Methyl-5-isopropylhexa-2,5-dienoic acid

126670. R133823
   ATP + CoA|CoenzymeA|CoA-SH| + Methylmalonate <=> Diphosphate + AMP + (S)-Methylmalonyl-CoA

126671. R122036
   Pentanoate + trans-2-Methyl-5-isopropylhexa-2,5-dienoyl-CoA <=> Pentanoyl-CoA + trans-2-Methyl-5-isopropylhexa-2,5-dienoic acid

126672. R122032
   Pentanoate + Benzylsuccinyl-CoA <=> Pentanoyl-CoA + Benzylsuccinate

126673. R122587
   4-Hydroxybutanoic acid + Benzylsuccinyl-CoA <=> Benzylsuccinate + 4-Hydroxybutyryl-CoA

126674. R122740
   Benzylsuccinyl-CoA + 2-Methylbutyrate <=> 2-Methylbutanoyl-CoA + Benzylsuccinate

126675. R122810
   Pimelate + Benzylsuccinyl-CoA <=> 6-Carboxyhexanoyl-CoA + Benzylsuccinate

126676. R123748
   Geranoyl-CoA + Benzylsuccinate <=> Benzylsuccinyl-CoA + Geranic acid

126677. R123749
   Geranoyl-CoA + Cyclohexane-1-carboxylate <=> Cyclohexane-1-carboxyl-CoA + Geranic acid

126678. R123750
   Geranoyl-CoA + 3-Isopropyl-3-butenoic acid <=> 3-Isopropylbut-3-enoyl-CoA + Geranic acid

126679. R123753
   Geranoyl-CoA + (3R)-3-Isopropenyl-6-oxoheptanoate <=> (3R)-3-Isopropenyl-6-oxoheptanoyl-CoA + Geranic acid

126680. R133749
   ATP + CoA|CoenzymeA|CoA-SH| + Geranic acid <=> Diphosphate + AMP + Geranoyl-CoA

126681. R131382
   3-(4-Methylpent-3-en-1-yl)pent-2-enedioyl-CoA <=> CO2 + Geranoyl-CoA

126682. R137415
   H2O + 3-(4-Methylpent-3-en-1-yl)pent-2-enedioyl-CoA <=> HCO3-|Bicarbonate|Hydrogencarbonate|Acidcarbonate| + Geranoyl-CoA

126683. R130954
   H2O + 2-Amino-3-oxoadipate <=> HCO3-|Bicarbonate|Hydrogencarbonate|Acidcarbonate| + 5-Aminolevulinate

126684. R130969
   H2O + Gla protein <=> HCO3-|Bicarbonate|Hydrogencarbonate|Acidcarbonate| + Protein glutamate

126685. R130970
   H2O + 2-Aryl-2-methylmalonate <=> HCO3-|Bicarbonate|Hydrogencarbonate|Acidcarbonate| + 2-Arylpropionate

126686. R130982
   H2O + 2-Aminomalonate semialdehyde <=> HCO3-|Bicarbonate|Hydrogencarbonate|Acidcarbonate| + Aminoacetaldehyde

126687. R132576
   CO2 + Copper hydroxide <=> H2O + HCO3-|Bicarbonate|Hydrogencarbonate|Acidcarbonate|

126688. R134532
   ATP + HCO3-|Bicarbonate|Hydrogencarbonate|Acidcarbonate| + N-(Aminomethyl)urea <=> ADP + Orthophosphate + N-(Carboxyaminomethyl)urea

126689. R19660
   2 NADPH + Oxygen + H+ + Methylenediurea <=> H2O + 2 NADP+|NADP|Nicotinamideadenine dinucleotide phosphate|beta-Nicotinamideadenine dinucleotide phosphate|TPN|Triphosphopyridinenucleotide| + Ammonia + N-(Carboxyaminomethyl)urea

126690. R130196
   H2O + Methylenediurea <=> Ammonia + N-(Carboxyaminomethyl)urea

126691. R130199
   H2O + Dimethylenetriurea <=> N-(Carboxyaminomethyl)urea + N-(Aminomethyl)urea

126692. R130382
   H2O + Methylenediurea <=> CO2 + Ammonia + N-(Aminomethyl)urea

126693. R130383
   H2O + N-(Aminomethyl)urea <=> CO2 + Ammonia + Primary diamine

126694. R134148
   ATP + Acetate + Primary diamine <=> Diphosphate + AMP + N-Acetyldiamine

126695. R134614
   ATP + Acetate + Primary diamine <=> ADP + Orthophosphate + N-Acetyldiamine

126696. R130494
   H2O + N-(Aminomethyl)urea <=> Ammonia + N-(Hydroxymethyl)urea

126697. R131450
   (-)-Ureidoglycolate <=> CO2 + N-(Hydroxymethyl)urea

126698. R133233
   N-(Hydroxymethyl)urea <=> Formaldehyde + Urea

126699. R131879
   R-CHOH-CO-CH2OH <=> Formaldehyde + Aldose

126700. R131885
   Formaldehyde + Indole-3-carboxaldehyde <=> (Indol-3-yl)glycolaldehyde

126701. R131851
   Glyoxylate + Indole-3-carboxaldehyde <=> CO2 + (Indol-3-yl)glycolaldehyde

126702. R132067
   Indole + Glyoxal <=> (Indol-3-yl)glycolaldehyde

126703. R131897
   Formaldehyde + Acetaldehyde <=> Hydroxyacetone

126704. R130949
   H2O + 5-Hydroxy-2,4-dioxopentanoate <=> Oxalate + Hydroxyacetone

126705. R120015
   Oxalyl-CoA + (3R)-3-Isopropenyl-6-oxoheptanoate <=> Oxalate + (3R)-3-Isopropenyl-6-oxoheptanoyl-CoA

126706. R127274
   CoA|CoenzymeA|CoA-SH| + Oxalate <=> H2O + Oxalyl-CoA

126707. R130253
   H2O + L-alpha-Amino-gamma-oxalylaminobutyric acid <=> Oxalate + L-2,4-Diaminobutanoate

126708. R130863
   Oxalate + N2-Acetyl-L-aminoadipate <=> H2O + C20911

126709. R130915
   H2O + Maleylpyruvate <=> Oxalate + cis-Acetylacrylate

126710. R130939
   Oxalate + 3-Methylbutanoic acid <=> H2O + (2S)-2-Isopropyl-3-oxosuccinate

126711. R130947
   Succinate + Oxalate <=> H2O + Oxalosuccinate

126712. R131618
   Oxalosuccinate <=> CO2 + Methyloxaloacetate

126713. R132141
   2-Methylcitrate <=> Acetate + Methyloxaloacetate

126714. R129934
   H2O + Histone N6-acetyl-L-lysine <=> Acetate + Protein lysine

126715. R133978
   ATP + Protein lysine <=> Diphosphate + AMP + Histone N6-acetyl-L-lysine

126716. R134146
   ATP + Acetate + Protein lysine <=> Diphosphate + AMP + Histone N6-acetyl-L-lysine

126717. R134427
   ATP + Protein lysine <=> ADP + Orthophosphate + Histone N6-acetyl-L-lysine

126718. R134613
   ATP + Acetate + Protein lysine <=> ADP + Orthophosphate + Histone N6-acetyl-L-lysine

126719. R137628
   Acetyl-CoA|Acetylcoenzyme A| + Histone-L-lysine <=> CoA|CoenzymeA|CoA-SH| + Histone N6-acetyl-L-lysine

126720. R127224
   CoA|CoenzymeA|CoA-SH| + Phenyllactate <=> H2O + (R)-Phenyllactyl-CoA

126721. R133852
   ATP + CoA|CoenzymeA|CoA-SH| + Phenyllactate <=> Diphosphate + AMP + (R)-Phenyllactyl-CoA

126722. R127226
   CoA|CoenzymeA|CoA-SH| + 3-Hydroxy-5-oxohexanoate <=> H2O + 3-Hydroxy-5-oxohexanoyl-CoA

126723. R126162
   (3R)-3-Isopropenyl-6-oxoheptanoate + 3-Hydroxy-5-oxohexanoyl-CoA <=> (3R)-3-Isopropenyl-6-oxoheptanoyl-CoA + 3-Hydroxy-5-oxohexanoate

126724. R126180
   trans-2-Methyl-5-isopropylhexa-2,5-dienoyl-CoA + 3-Hydroxy-5-oxohexanoate <=> trans-2-Methyl-5-isopropylhexa-2,5-dienoic acid + 3-Hydroxy-5-oxohexanoyl-CoA

126725. R126201
   3-Isopropyl-3-butenoic acid + 3-Hydroxy-5-oxohexanoyl-CoA <=> 3-Isopropylbut-3-enoyl-CoA + 3-Hydroxy-5-oxohexanoate

126726. R126222
   5-Hydroxyferuloyl-CoA + 3-Hydroxy-5-oxohexanoate <=> 5-Hydroxyferulic acid methyl ester + 3-Hydroxy-5-oxohexanoyl-CoA

126727. R126293
   Sulfoacetate + 3-Hydroxy-5-oxohexanoyl-CoA <=> 3-Hydroxy-5-oxohexanoate + Sulfoacetyl-CoA

126728. R126306
   Phenylglyoxylyl-CoA + 3-Hydroxy-5-oxohexanoate <=> alpha-Oxo-benzeneacetic acid + 3-Hydroxy-5-oxohexanoyl-CoA

126729. R126352
   3-Hydroxy-5-oxohexanoyl-CoA + (7Z,10Z,13Z,16Z,19Z)-Docosa-7,10,13,16,19-pentaenoic acid <=> (7Z,10Z,13Z,16Z,19Z)-Docosapentaenoyl-CoA + 3-Hydroxy-5-oxohexanoate